Alanine biosynthesis in Staphylococcus aureus subsp. aureus MRSA252
Subsystem of Staphylococcus_aureus_subsp._aureus_MRSA252_SEED_model (yw595/SEED), a genome-scale metabolic model of Staphylococcus aureus subsp. aureus MRSA252. It holds 3 reactions and 5 genes.

reaction | equation | compartment | EC | gene rule | PMID
rxn00903: L-Valine:2-oxoglutarate aminotransferase | 2-Oxoglutarate + L-Valine <=> L-Glutamate + 3-Methyl-2-oxobutanoate | cytosol | 2.6.1.6 | peg.531 | -
rxn07292: L-cysteine:[ThiI] sulfurtransferase | L-Cysteine + C15811 <=> L-Alanine + C15812 | cytosol | 2.8.1.7 | (peg.1698) or (peg.1609) or (peg.819) | -
rxn00283: L-Alanine racemase | L-Alanine <=> D-Alanine | cytosol | 5.1.1.1 | peg.2037 | -

Genes: peg.2037, peg.531, peg.1698, peg.1609, peg.819